Lactobacillus pasteurii DSM 23907 = CRBIP 24.76 (Tjmoutinho/Lactobacillus): Peptidoglycan biosynthesis
Organism: Lactobacillus pasteurii DSM 23907 = CRBIP 24.76
7 reactions and 4 genes.
The model file names no subsystems; reactions are grouped by the subsystem or pathway that their identifiers have in BiGG, VMH, KEGG or MetaCyc, so a group may be only a fragment of its pathway.

reaction | equation | compartment | EC | gene rule | PMID
rxn02009_c: UDP-N-acetylmuramoyl-L-alanyl-D-glutamate:L-lysine gamma-ligase (ADP-forming) | ATP + L-Lysine + UDP-N-acetylmuramoyl-L-alanyl-D-glutamate <=> ADP + Phosphate + H+ + UDP-N-acetylmuramoyl-L-alanyl-D-glutamyl-L-lysine | cytosol | 6.3.2.7 | 1423790_._3_._peg_._62 | -
rxn03901_c: Undecaprenyl-diphosphate phosphohydrolase | H2O + Bactoprenyl diphosphate => Phosphate + 2 H+ + Undecaprenylphosphate | cytosol | 3.6.1.27 | - | -
rxn03903_c: UDPMurAc(oyl-L-Ala-D-gamma-Glu-L-Lys-D-Ala-D-Ala):undecaprenyl-phosphate phospho-N-acetylmuramoyl-pentapeptide-transferase | Undecaprenylphosphate + UDPMurAc(oyl-L-Ala-D-gamma-Glu-L-Lys-D-Ala-D-Ala) <=> UMP + MurAc(oyl-L-Ala-D-gamma-Glu-L-Lys-D-Ala-D-Ala)-diphospho- undecaprenol | cytosol | 2.7.8.13 | 1423790_._3_._peg_._400 | -
rxn03904_c: UDP-N-acetylmuramoyl-L-alanyl-gamma-D-glutamyl-meso-2,6-diaminopimeloyl-D-alanyl-D-alanine:undecaprenyl-phosphate phospho-N-acetylmuramoyl-pentapeptide-transferase | Undecaprenylphosphate + UDP-N-acetylmuramoyl-L-alanyl-D-glutamyl-6-carboxy-L-lysyl-D-alanyl- D-alanine <=> UMP + Undecaprenyl-diphospho-N-acetylmuramoyl-L-alanyl-D-glutamyl-meso-2-6-diaminopimeloyl-D-alanyl-D-alanine | cytosol | 2.7.8.13 | 1423790_._3_._peg_._400 | -
rxn03408_c: UDP-N-acetyl-D-glucosamine:undecaprenyl-diphospho-N-acetylmuramoyl-L-alanyl-gamma-D-glutamyl-meso-2,6-diaminopimeloyl-D-alanyl-D-alanine 4-beta-N-acetylglucosaminlytransferase | UDP-N-acetylglucosamine + Undecaprenyl-diphospho-N-acetylmuramoyl-L-alanyl-D-glutamyl-meso-2-6-diaminopimeloyl-D-alanyl-D-alanine <=> UDP + Undecaprenyl-diphospho-N-acetylmuramoyl--N-acetylglucosamine-L-ala-D-glu-meso-2-6-diaminopimeloyl-D-ala-D-ala | cytosol | 2.4.1.227 | 1423790_._3_._peg_._398 | -
rxn03933_c: UDP-N-acetyl-D-glucosamine:N-acetyl-alpha-D-muramyl(oyl-L-Ala-gamma-D-Glu-L-Lys-D-Ala-D-Ala)-diphosphoundecaprenol 4-beta-N-acetylglucosaminlytransferase | UDP-N-acetylglucosamine + MurAc(oyl-L-Ala-D-gamma-Glu-L-Lys-D-Ala-D-Ala)-diphospho- undecaprenol <=> UDP + Undecaprenyl-diphospho-N-acetylmuramoyl-(N-acetylglucosamine)-L-alanyl-gamma-D-glutamyl-L-lysyl-D-alanyl-D-alanine | cytosol | 2.4.1.227 | 1423790_._3_._peg_._398 | -
rxn03407_c: Undecaprenyl-diphospho-N-acetylmuramoyl-(N-acetylglucosamine)-L-alanyl-gamma-D-glutamyl-L-lysyl-D-alanyl-D-alanine:ammonia ligase (ADP-forming) | ATP + NH3 + Undecaprenyl-diphospho-N-acetylmuramoyl-(N-acetylglucosamine)-L-alanyl-gamma-D-glutamyl-L-lysyl-D-alanyl-D-alanine => ADP + Phosphate + H+ + Undecaprenyl-diphospho-N-acetylmuramoyl-(N-acetylglucosamine)-L-alanyl-D-isoglutaminyl-L-lysyl-D-alanyl-D-alanine | cytosol | 6.3.5.- | 1423790_._3_._peg_._68 | -